AGORA2 Escherichia coli KTE112: Plant polysaccharide degradation
Organism: Escherichia coli KTE112
5 reactions and 4 genes.

- Apigenin 7-O-beta-D-glucoside + UDP-apiose <-> Apigenin 7-O-[beta-D-apiosyl-(1->2)-beta-D-glucoside] + H+ + UDP in the cytosol. UDP-apiose:apigenin 7-O-beta-D-glucoside 2-O-beta-D-apiofuranosyltransferase, encoded by WIC_RS22465.
- L-arabinose + ATP <-> ADP + beta-L-Arabinose 1-phosphate in the cytosol. ATP:L-arabinose 1-phosphotransferase, encoded by WP_001626392.1 or WIC_RS03645.
- H2O + Melibiose -> D-Galactose + D-glucose in the cytosol. a-galactosidase (melibiose) (EC 3.2.1.22), encoded by WIC_RS02545.
- H2O + Stachyose <-> D-Galactose + Raffinose in the cytosol. a-galactosidase (stachyose) (EC 3.2.1.22), encoded by WIC_RS02545.
- H2O + Raffinose -> D-Galactose + Sucrose in the cytosol. Raffinose galactohydrolase (EC 3.2.1.22), encoded by WIC_RS02545.

Genes: WIC_RS22465, WP_001626392.1, WIC_RS03645, WIC_RS02545